Organism: Mus musculus
Category: Metabolite Pathway / Metabolic
Propagated by homology from PW016050

Description:
Phosphatidylethanolamines (PE) are a class of phospholipids that incorporate a phosphoric acid headgroup into a diacylglycerol backbone. They are the second most abundant phospholipid in eukaryotic cell membranes, and contrary to phosphatidylcholine, it is concentrated with phosphatidylserine in the cell membrane's inner leaflet. In the visualization, all enzymes that are dark green in colour are membrane-localized. The first pathway synthesizes phosphatidylethanolamine from ethanolamine via the Kennedy pathway. First, the cytosol-localized enzyme choline/ethanolamine kinase catalyzes the conversion of choline into phosphocholine. Second, choline-phosphate cytidylyltransferase, localized to the endoplasmic reticulum membrane, catalyzes the conversion of phosphocholine to CDP-choline. Last, choline/ethanolaminephosphotransferase catalyzes phosphatidylcholine biosynthesis from CDP-choline. It requires either magnesium or manganese ions as cofactors. Phosphatidylethanolamine is also synthesized from phosphatidylserine at the mitochondrial inner membrane by phosphatidylserine decarboxylase. Phosphatidylserine, itself, is synthesized using a base-exchange reaction with phosphatidylcholine. This reaction is catalyzed by phosphatidylserine synthase which is located in the endoplasmic reticulum membrane.

Steps:
1. PC(16:1(9Z)/18:1(9Z)) + L-Serine => PS(16:1(9Z)/18:1(9Z)) + Choline; catalysed by Phosphatidylserine synthase 1 (Ptdss1); EC 2.7.8.-
2. Transport: PS(16:1(9Z)/18:1(9Z)) [Endoplasmic Reticulum Membrane] => PS(16:1(9Z)/18:1(9Z)) [Mitochondrial Inner Membrane]
3. PS(16:1(9Z)/18:1(9Z)) => Carbon dioxide + PE(16:1(9Z)/18:1(9Z)); catalysed by Phosphatidylserine decarboxylase proenzyme, mitochondrial (Pisd)
4. Transport: PE(16:1(9Z)/18:1(9Z)) [Endoplasmic Reticulum Membrane] => PE(16:1(9Z)/18:1(9Z)) [Mitochondrial Inner Membrane]
5. Ethanolamine + Adenosine triphosphate => Adenosine diphosphate + Hydrogen Ion + O-Phosphoethanolamine; catalysed by Choline kinase alpha (Chka); EC 2.7.1.82
6. Cytidine triphosphate + O-Phosphoethanolamine => CDP-Ethanolamine + Pyrophosphate; catalysed by Ethanolamine-phosphate cytidylyltransferase (Pcyt2); EC 2.7.7.14
7. CDP-Ethanolamine + DG(16:1(9Z)/18:1(9Z)/0:0) => Cytidine monophosphate + PE(16:1(9Z)/18:1(9Z)); catalysed by Choline/ethanolaminephosphotransferase 1 (Cept1)

Linked pathways:
Phosphatidylcholine Biosynthesis via PC(16:1(9Z)/18:1(9Z))

Proteins:
Phosphatidylserine synthase 1 (Ptdss1, Q99LH2); Ethanolamine-phosphate cytidylyltransferase (Pcyt2, Q922E4); Choline kinase alpha (Chka, O54804); Choline/ethanolaminephosphotransferase 1 (Cept1, Q8BGS7); Phosphatidylserine decarboxylase proenzyme, mitochondrial (Pisd, Q8BSF4)

Metabolites:
Adenosine diphosphate; Adenosine triphosphate; CDP-Ethanolamine; Carbon dioxide; Choline; Cytidine monophosphate; Cytidine triphosphate; DG(16:1(9Z)/18:1(9Z)/0:0); Ethanolamine; Hydrogen Ion; L-Serine; O-Phosphoethanolamine; PC(16:1(9Z)/18:1(9Z)); PE(16:1(9Z)/18:1(9Z)); PS(16:1(9Z)/18:1(9Z)); Pyrophosphate

References:
PMID 19468303, PMID 15489334, PMID 15161093, PMID 21183079, PMID 10432300, PMID 16141072, PMID 6862014

Pathway: Phosphatidylethanolamine Biosynthesis PE(16:1(9Z)/18:1(9Z)) (SMP0071398, PW072414)